Transport Mitochondrial in Yarrowia lipolytica CLIB122
Subsystem of Model Exported from COBRA Toolbox (Ampholyt/ppa-yli-comparison), a genome-scale metabolic model of Yarrowia lipolytica CLIB122. It holds 100 reactions and 11 genes.

1. 2 Dehydro 3 deoxy D arabino heptonate7 phohsphate mitochondrial transport via diffusion (2DDA7Ptm)
   2 Dehydro 3 deoxy D arabino heptonate 7 phosphate [cytoplasm] <-> 2 Dehydro 3 deoxy D arabino heptonate 7 phosphate [mitochondrion]

2. 2 Dehydropantoate mitochondrial transport (2DHPtm)
   2_Dehydropantoate [cytoplasm] <-> 2_Dehydropantoate [mitochondrion]

3. 2 methylcitrate mitochondrial transport via diffusion (2MCITtm)
   2_Methylcitrate [cytoplasm] <-> 2_Methylcitrate [mitochondrion]

4. 2 Octaprenyl 6 methoxyprenol mitochondrial transport (2OMPH_5tm)
   2 Octaprenyl 6 methoxyphenol 5 repeating units [cytoplasm] <-> 2 Octaprenyl 6 methoxyphenol 5 repeating units [mitochondrion]

5. 2 oxoadipate transport out of mitochondria via diffusion (2OXOADPtim)
   2_Oxoadipate [mitochondrion] -> 2_Oxoadipate [cytoplasm]

6. 3 4 hydroxyphenyl pyruvate mitochondrial transport via proton symport (34HPPt2m)
   3 4 Hydroxyphenyl pyruvate [cytoplasm] + H [cytoplasm] <-> 3 4 Hydroxyphenyl pyruvate [mitochondrion] + H [mitochondrion]

7. 2 Isopropylmalate transport diffusion mitochondrial (3C3HMPtm)
   3 Carboxy 3 hydroxy 4 methylpentanoate [cytoplasm] <-> 3 Carboxy 3 hydroxy 4 methylpentanoate [mitochondrion]

8. 3 Carboxy 4 methyl 2 oxopentanoate transport diffusion mitochondrial (3C4MOPtm)
   3 Carboxy 4 methyl 2 oxopentanoate [cytoplasm] <-> 3 Carboxy 4 methyl 2 oxopentanoate [mitochondrion]

9. 3 methyl 2 oxobutanoate transport diffusion mitochondrial (3MOBtm)
   3 Methyl 2 oxobutanoate [cytoplasm] <-> 3 Methyl 2 oxobutanoate [mitochondrion]

10. 3 Methyl 2 oxopentanoate transport diffusion mitochondrial (3MOPtm)
   S 3 Methyl 2 oxopentanoate [cytoplasm] <-> S 3 Methyl 2 oxopentanoate [mitochondrion]

11. 3 Octaprenyl 4 hydroxybenzoate mitochondrial transport (3OPHB_5tm)
   3 Hexaprenyl 4 hydroxybenzoate [cytoplasm] <-> 3 Hexaprenyl 4 hydroxybenzoate [mitochondrion]

12. 4 aminobutanal mitochondrial transport via diffusion (4ABUTNtm)
   4_Aminobutanal [cytoplasm] <-> 4_Aminobutanal [mitochondrion]

13. 4 aminobutanoate mitochondrial transport via diffusion (4ABUTtm)
   4_Aminobutanoate [cytoplasm] <-> 4_Aminobutanoate [mitochondrion]

14. 4 Aminobenzoate mitochondrial transport via diffusion (4ABZtm)
   4_Aminobenzoate [cytoplasm] <-> 4_Aminobenzoate [mitochondrion]

15. 4 hydroxy 2 oxoglutarate mitochondrial transport via diffusion (4H2OGLTtm)
   4 Hydroxy 2 oxoglutarate [cytoplasm] <-> 4 Hydroxy 2 oxoglutarate [mitochondrion]

16. 4 Hydroxybenzoate mitochondrial transport (4HBZtm)
   4_Hydroxybenzoate [cytoplasm] <-> 4_Hydroxybenzoate [mitochondrion]

17. trans 4 hydroxy L proline mitochondrial transport via diffusion (4HPRO_LTtm)
   trans 4 Hydroxy L proline [cytoplasm] <-> trans 4 Hydroxy L proline [mitochondrion]

18. 5 Aminolevulinate mitochondrial transport (5AOPtm)
   5 Amino 4 oxopentanoate [cytoplasm] <-> 5 Amino 4 oxopentanoate [mitochondrion]

19. 5 Methyltetrahydrofolate mitochondrial transport via diffusion (5MTHFtm)
   5_Methyltetrahydrofolate [cytoplasm] <-> 5_Methyltetrahydrofolate [mitochondrion]

20. O acetylcarnintine transport into mitochondria via diffusion (ACRNtm)
   O_Acetylcarnitine [cytoplasm] -> O_Acetylcarnitine [mitochondrion]

21. acetate transport mitochondrial (ACtm)
   Acetate [cytoplasm] <-> Acetate [mitochondrion]

22. adenine reversible transport mitochondria (ADEtm)
   Adenine [cytoplasm] <-> Adenine [mitochondrion]

23. S adenosyl L homocysteine reversible transport mitochondrial (AHCYStm)
   S Adenosyl L homocysteine [cytoplasm] <-> S Adenosyl L homocysteine [mitochondrion]

24. S Adenosyl L methionine reversible transport mitochondrial (AMETtm)
   S Adenosyl L methionine [cytoplasm] <-> S Adenosyl L methionine [mitochondrion]

25. arginine mitochondrial transport via proton symport (ARGt2m)
   L_Arginine [cytoplasm] + H [cytoplasm] <-> L_Arginine [mitochondrion] + H [mitochondrion]

26. asparagine mitochondrial transport via proton transport (ASNt2m)
   L_Asparagine [cytoplasm] + H [cytoplasm] <-> L_Asparagine [mitochondrion] + H [mitochondrion]

27. aspartate mitochondrial transport via proton symport (ASPt2m)
   L_Aspartate [cytoplasm] + H [cytoplasm] <-> L_Aspartate [mitochondrion] + H [mitochondrion]

28. ADPATP transporter mitochondrial (ATPtm_H)
   ADP [cytoplasm] + ATP [mitochondrion] + H [cytoplasm] -> ADP [mitochondrion] + ATP [cytoplasm] + H [mitochondrion]
   Genes: YALI0A10659g or YALI0F19712g

29. citrate transport mitochondrial (CITtbm)
   Citrate [cytoplasm] + Phosphoenolpyruvate [mitochondrion] <-> Citrate [mitochondrion] + Phosphoenolpyruvate [cytoplasm]
   Genes: YALI0F26323g

30. citrate transport mitochondrial (CITtam)
   Citrate [cytoplasm] + L_Malate [mitochondrion] <-> Citrate [mitochondrion] + L_Malate [cytoplasm]
   Genes: YALI0F26323g

31. citrate transport mitochondrial (CITtcm)
   Citrate [cytoplasm] + Isocitrate [mitochondrion] <-> Citrate [mitochondrion] + Isocitrate [cytoplasm]
   Genes: YALI0F26323g

32. dicarboxylate transport mitochondrial (DICtm)
   L_Malate [cytoplasm] + Succinate [mitochondrion] <-> L_Malate [mitochondrion] + Succinate [cytoplasm]
   Genes: YALI0B03344g

33. malate transport mitochondrial (MALtm)
   L_Malate [cytoplasm] + Phosphate [mitochondrion] <-> L_Malate [mitochondrion] + Phosphate [cytoplasm]
   Genes: YALI0B03344g

34. succinate transport mitochondrial (SUCCtm)
   Phosphate [mitochondrion] + Succinate [cytoplasm] -> Phosphate [cytoplasm] + Succinate [mitochondrion]
   Genes: YALI0B03344g

35. succinate fumarate transport mitochondrial (SUCFUMtm)
   Fumarate [mitochondrion] + Succinate [cytoplasm] -> Fumarate [cytoplasm] + Succinate [mitochondrion]
   Genes: YALI0E34672g

36. CMP transport diffusion mitochondrial (CMPtm)
   CMP [cytoplasm] <-> CMP [mitochondrion]

37. CO2 transport diffusion mitochondrial (CO2tm)
   CO2 [cytoplasm] <-> CO2 [mitochondrion]

38. carnithine acetylcarnithine carrier mitochondrial (CRNCARtm)
   O_Acetylcarnitine [cytoplasm] + L_Carnitine [mitochondrion] -> O_Acetylcarnitine [mitochondrion] + L_Carnitine [cytoplasm]
   Genes: YALI0C02431g

39. L carnitine transport out of mitochondria via diffusion (CRNtim)
   L_Carnitine [mitochondrion] -> L_Carnitine [cytoplasm]

40. dihydroxyacetone phosphate transport mitochondrial (DHAPtm)
   Dihydroxyacetone_phosphate [mitochondrion] -> Dihydroxyacetone_phosphate [cytoplasm]

41. dihydrofolate reversible mitochondrial transport (DHFtm)
   7 8 Dihydrofolate [cytoplasm] <-> 7 8 Dihydrofolate [mitochondrion]

42. dhnpt mitochondrial transport (DHNPTtm), EC 5.1.99.
   Dihydroneopterin [cytoplasm] <-> Dihydroneopterin [mitochondrion]

43. Dihydropteroate mitochondrial transport via diffusion (DHPTtm)
   Dihydropteroate [cytoplasm] <-> Dihydropteroate [mitochondrion]

44. D lactate transport mitochondrial (D_LACtm)
   H [cytoplasm] + D_Lactate [cytoplasm] <-> H [mitochondrion] + D_Lactate [mitochondrion]

45. L erythro 4 hydroxyglutamate mitochondrial transport via diffusion (E4HGLUtm)
   L erythro 4 Hydroxyglutamate [cytoplasm] <-> L erythro 4 Hydroxyglutamate [mitochondrion]

46. D erythrose 4 phosphate mtiochondrial transport via diffusion (E4Ptm)
   D Erythrose 4 phosphate [cytoplasm] <-> D Erythrose 4 phosphate [mitochondrion]

47. ethanol transport to mitochondria diffusion (ETOHtm)
   Ethanol [cytoplasm] <-> Ethanol [mitochondrion]

48. fatty acyl ACP mitochondrial transport (FA120ACPtm)
   Dodecanoyl ACP n C120ACP [mitochondrion] -> Dodecanoyl ACP n C120ACP [cytoplasm]

49. fatty acyl ACP mitochondrial transport (FA140ACPtm)
   Myristoyl ACP n C140ACP [mitochondrion] -> Myristoyl ACP n C140ACP [cytoplasm]

50. fatty acyl ACP mitochondrial transport (FA141ACPtm)
   cis tetradec 7 enoyl acyl carrier protein n C141 [mitochondrion] -> cis tetradec 7 enoyl acyl carrier protein n C141 [cytoplasm]

51. fatty acyl ACP mitochondrial transport (FA160ACPtm)
   Palmitoyl ACP n C160ACP [mitochondrion] -> Palmitoyl ACP n C160ACP [cytoplasm]

52. fatty acyl ACP mitochondrial transport (FA161ACPtm)
   cis hexadec 9 enoyl acyl carrier protein n C161 [mitochondrion] -> cis hexadec 9 enoyl acyl carrier protein n C161 [cytoplasm]

53. fatty acyl ACP mitochondrial transport (FA180ACPtm)
   Octadecanoyl ACP n C180ACP [mitochondrion] -> Octadecanoyl ACP n C180ACP [cytoplasm]

54. fatty acyl ACP mitochondrial transport (FA181ACPtm)
   cis octadec 11 enoyl acyl carrier protein n C181 [mitochondrion] -> cis octadec 11 enoyl acyl carrier protein n C181 [cytoplasm]

55. fatty acyl ACP mitochondrial transport (FA182ACPtm)
   Octadecynoyl ACP n C182ACP [mitochondrion] -> Octadecynoyl ACP n C182ACP [cytoplasm]

56. FADFMN antiport (FADFMNtm)
   FAD [cytoplasm] + FMN [mitochondrion] -> FAD [mitochondrion] + FMN [cytoplasm]
   Genes: YALI0A16863g

57. formate mitochondrial transport (FORtm)
   Formate [mitochondrion] -> Formate [cytoplasm]

58. glycoaldehyde mitochondrial transport (GCALDtm)
   Glycolaldehyde [cytoplasm] <-> Glycolaldehyde [mitochondrion]

59. L glutamate reversible transport via proton symport mitochondrial (GLUt2m)
   L_Glutamate [cytoplasm] + H [cytoplasm] <-> L_Glutamate [mitochondrion] + H [mitochondrion]

60. L glutamate transport into mitochondria via hydroxide ion antiport (GLUt5m)
   L_Glutamate [cytoplasm] + hydroxide_ion [mitochondrion] -> L_Glutamate [mitochondrion] + hydroxide_ion [cytoplasm]

61. phosphate transport via hydroxide ion symport mitochondrial (PIt5m)
   hydroxide_ion [mitochondrion] + Phosphate [cytoplasm] <-> hydroxide_ion [cytoplasm] + Phosphate [mitochondrion]
   Genes: YALI0C05753g

62. glycerol 3 phosphate shuttle (GLYC3Ptm)
   Glycerol 3 phosphate [cytoplasm] -> Glycerol 3 phosphate [mitochondrion]

63. glycine mitochondrial transport via proton symport (GLYt2m)
   Glycine [cytoplasm] + H [cytoplasm] <-> Glycine [mitochondrion] + H [mitochondrion]

64. guanosine mitochondrial transport via proton symport (GSNt2m)
   Guanosine [cytoplasm] + H [cytoplasm] <-> Guanosine [mitochondrion] + H [mitochondrion]

65. guanine mitochondrial transport via diffusion (GUAtm)
   Guanine [cytoplasm] <-> Guanine [mitochondrion]

66. H2O transport mitochondrial (H2Otm)
   H2O [cytoplasm] <-> H2O [mitochondrion]

67. histidine mitochondrial transport via proton symport (HISt2m)
   H [mitochondrion] + L_Histidine [mitochondrion] <-> H [cytoplasm] + L_Histidine [cytoplasm]

68. Hydroxymethylglutaryl CoA reversible mitochondrial transport (HMGCOAtm)
   Hydroxymethylglutaryl_CoA [cytoplasm] <-> Hydroxymethylglutaryl_CoA [mitochondrion]

69. indole 3 acetaldehyde mitochondrial transport via diffusion (ID3ACALDtm)
   Indole 3 acetaldehyde [cytoplasm] <-> Indole 3 acetaldehyde [mitochondrion]

70. indole 3 acetate mitochondrial transport via diffusion (IND3ACtm)
   Indole 3 acetate [cytoplasm] <-> Indole 3 acetate [mitochondrion]

71. Lysine mitochondrial transport via proton symport (LYSt2m)
   H [cytoplasm] + L_Lysine [cytoplasm] <-> H [mitochondrion] + L_Lysine [mitochondrion]

72. methionine mitochondrial transport via proton symport (METt2m)
   H [mitochondrion] + L_Methionine [mitochondrion] <-> H [cytoplasm] + L_Methionine [cytoplasm]

73. 5 10 Methylenetetrahydrofolate transport diffusion mitochondrial (MLTHFtm)
   5 10 Methylenetetrahydrofolate [cytoplasm] <-> 5 10 Methylenetetrahydrofolate [mitochondrion]

74. NH3 mitochondrial transport (NH4tm)
   Ammonium [cytoplasm] <-> Ammonium [mitochondrion]

75. NMN mitochondrial transport via proton symport (NMNt2m)
   H [cytoplasm] + NMN [cytoplasm] <-> H [mitochondrion] + NMN [mitochondrion]

76. O2 transport diffusion (O2tm)
   O2 [cytoplasm] <-> O2 [mitochondrion]

77. oxaloacetate transport mitochondrial (OAAt2m)
   H [cytoplasm] + Oxaloacetate [cytoplasm] <-> H [mitochondrion] + Oxaloacetate [mitochondrion]
   Genes: YALI0E04048g

78. all trans Octaprenyl diphosphate (OCTDP_5tm)
   all trans Octaprenyl diphosphate 5 repeating units [cytoplasm] <-> all trans Octaprenyl diphosphate 5 repeating units [mitochondrion]

79. ornithine mitochondrial transport via proton antiport (ORNt3m)
   H [cytoplasm] + Ornithine [mitochondrion] <-> H [mitochondrion] + Ornithine [cytoplasm]
   Genes: YALI0D06798g

80. 2 oxodicarboylate transporter mitochondrial (OXO2Ctm)
   2_Oxoglutarate [mitochondrion] + Oxaloglutarate [cytoplasm] <-> 2_Oxoglutarate [cytoplasm] + Oxaloglutarate [mitochondrion]
   Genes: YALI0D02629g

81. panthetheine 4 phosphate reversible mitochondrial transport (PAN4Ptm)
   Pantetheine 4 phosphate [cytoplasm] <-> Pantetheine 4 phosphate [mitochondrion]

82. pantothenate mitochondrial transport (PANTtm)
   R Pantoate [cytoplasm] <-> R Pantoate [mitochondrion]

83. Adenosine 3 5 bisphosphate mitochondrial transport (PAPtm)
   Adenosine 3 5 bisphosphate [cytoplasm] <-> Adenosine 3 5 bisphosphate [mitochondrion]

84. phosphatidate reversible transport mitochondrial yeast specific (PAtm_SC)
   Phosphatidate yeast specific [cytoplasm] <-> Phosphatidate yeast specific [mitochondrion]

85. phosphatidylethanolamine mitochondrial transport yeast specific (PEtm_SC)
   phosphatidylethanolamine yeast specific [cytoplasm] <-> phosphatidylethanolamine yeast specific [mitochondrion]

86. Phenylalanine mitochondrial transport via proton symport (PHEt2m)
   H [mitochondrion] + L_Phenylalanine [mitochondrion] <-> H [cytoplasm] + L_Phenylalanine [cytoplasm]

87. phosphate transporter mitochondrial (PIt2m)
   H [cytoplasm] + Phosphate [cytoplasm] <-> H [mitochondrion] + Phosphate [mitochondrion]
   Genes: YALI0C05753g

88. protoporphyrinogen IX mitochondrial transport (PPPG9tm)
   Protoporphyrinogen_IX [cytoplasm] <-> Protoporphyrinogen_IX [mitochondrion]

89. L proline transport mitochondrial (PROtm)
   L_Proline [cytoplasm] <-> L_Proline [mitochondrion]

90. PRPP reversible transport mitochondrial (PRPPtm)
   5 Phospho alpha D ribose 1 diphosphate [cytoplasm] <-> 5 Phospho alpha D ribose 1 diphosphate [mitochondrion]

91. phosphatidylserine mitochondrial transport yeast specific (PStm_SC)
   phosphatidylserine yeast specific [cytoplasm] <-> phosphatidylserine yeast specific [mitochondrion]

92. pyruvate mitochondrial transport via proton symport (PYRt2m)
   H [cytoplasm] + Pyruvate [cytoplasm] <-> H [mitochondrion] + Pyruvate [mitochondrion]

93. Quinolinate reversible mitochondrial transport (QULNtm)
   Quinolinate [cytoplasm] <-> Quinolinate [mitochondrion]

94. Riboflavin reversible mitochondrial transport (RIBFLVtm)
   Riboflavin [cytoplasm] <-> Riboflavin [mitochondrion]

95. serine mitochondrial transport via proton symport (SERt2m)
   H [cytoplasm] + L_Serine [cytoplasm] <-> H [mitochondrion] + L_Serine [mitochondrion]

96. 5 6 7 8 Tetrahydrofolate transport diffusion mitochondrial (THFtm)
   5 6 7 8 Tetrahydrofolate [cytoplasm] <-> 5 6 7 8 Tetrahydrofolate [mitochondrion]

97. threonine mitochondrial transport via proton symport (THRt2m)
   H [cytoplasm] + L_Threonine [cytoplasm] <-> H [mitochondrion] + L_Threonine [mitochondrion]

98. tryptophan mitochondrial transport via proton symport (TRPt2m)
   H [cytoplasm] + L_Tryptophan [cytoplasm] <-> H [mitochondrion] + L_Tryptophan [mitochondrion]

99. tyrosine mitochondrial transport via proton symport (TYRt2m)
   H [cytoplasm] + L_Tyrosine [cytoplasm] <-> H [mitochondrion] + L_Tyrosine [mitochondrion]

100. Valine reversible mitochondrial transport via proton symport (VALt2m)
   H [cytoplasm] + L_Valine [cytoplasm] <-> H [mitochondrion] + L_Valine [mitochondrion]

Genes: YALI0A10659g, YALI0F19712g, YALI0F26323g, YALI0C02431g, YALI0B03344g, YALI0A16863g, YALI0E04048g, YALI0D06798g, YALI0D02629g, YALI0C05753g, YALI0E34672g